A KEGG organism pathway
Organism: Lactiplantibacillus plantarum ST-III (Prokaryotes > Bacteria > Bacilli > Lactiplantibacillus)
Projected from a reference pathway through KEGG orthologs, so not all of it need apply to this organism.

[Reactions]
* UDP-N-acetyl-alpha-D-glucosamine => UDP-N-acetyl-3-(1-carboxyvinyl)-D-glucosamine. Phosphoenolpyruvate + UDP-N-acetyl-alpha-D-glucosamine <=> UDP-N-acetyl-3-(1-carboxyvinyl)-D-glucosamine + Orthophosphate (R00660, EC 2.5.1.7). Catalysed by UDP-N-acetylglucosamine 1-carboxyvinyltransferase: murA1 (LPST_C0414), murA2 (LPST_C1962).
* UDP-N-acetyl-3-(1-carboxyvinyl)-D-glucosamine => UDP-N-acetylmuramate. UDP-N-acetylmuramate + NAD+ <=> UDP-N-acetyl-3-(1-carboxyvinyl)-D-glucosamine + NADH + H+ (R03191, EC 1.3.1.98). Catalysed by UDP-N-acetylmuramate dehydrogenase: murB (LPST_C0636).
* UDP-N-acetylmuramate => UDP-N-acetylmuramoyl-L-alanine. ATP + UDP-N-acetylmuramate + L-Alanine <=> ADP + Orthophosphate + UDP-N-acetylmuramoyl-L-alanine (R03193, EC 6.3.2.8). Catalysed by UDP-N-acetylmuramate--alanine ligase: murC (LPST_C1176).
* UDP-N-acetylmuramoyl-L-alanine => UDP-N-acetylmuramoyl-L-alanyl-D-glutamate. ATP + UDP-N-acetylmuramoyl-L-alanine + D-Glutamate <=> ADP + Orthophosphate + UDP-N-acetylmuramoyl-L-alanyl-D-glutamate (R02783, EC 6.3.2.9). Catalysed by UDP-N-acetylmuramoylalanine--D-glutamate ligase: murD (LPST_C1816).
* UDP-N-acetylmuramoyl-L-alanyl-gamma-D-glutamyl-L-lysine + D-Alanyl-D-alanine => UDPMurNAc(oyl-L-Ala-D-gamma-Glu-L-Lys-D-Ala-D-Ala). ATP + UDP-N-acetylmuramoyl-L-alanyl-gamma-D-glutamyl-L-lysine + D-Alanyl-D-alanine <=> ADP + Orthophosphate + UDPMurNAc(oyl-L-Ala-D-gamma-Glu-L-Lys-D-Ala-D-Ala) (R04573, EC 6.3.2.10). Catalysed by UDP-N-acetylmuramoyl-tripeptide--D-alanyl-D-alanine ligase: murF (LPST_C0422).
* UDPMurNAc(oyl-L-Ala-D-gamma-Glu-L-Lys-D-Ala-D-Ala) + di-trans,poly-cis-Undecaprenyl phosphate => MurAc(oyl-L-Ala-D-gamma-Glu-L-Lys-D-Ala-D-Ala)-diphospho-undecaprenol. UDPMurNAc(oyl-L-Ala-D-gamma-Glu-L-Lys-D-Ala-D-Ala) + di-trans,poly-cis-Undecaprenyl phosphate <=> UMP + MurAc(oyl-L-Ala-D-gamma-Glu-L-Lys-D-Ala-D-Ala)-diphospho-undecaprenol (R05629, EC 2.7.8.13). Catalysed by phospho-N-acetylmuramoyl-pentapeptide-transferase: mraY (LPST_C1817).
* MurAc(oyl-L-Ala-D-gamma-Glu-L-Lys-D-Ala-D-Ala)-diphospho-undecaprenol => Undecaprenyl-diphospho-N-acetylmuramoyl-(N-acetylglucosamine)-L-alanyl-gamma-D-glutamyl-L-lysyl-D-alanyl-D-alanine. MurAc(oyl-L-Ala-D-gamma-Glu-L-Lys-D-Ala-D-Ala)-diphospho-undecaprenol + UDP-N-acetyl-alpha-D-glucosamine <=> Undecaprenyl-diphospho-N-acetylmuramoyl-(N-acetylglucosamine)-L-alanyl-gamma-D-glutamyl-L-lysyl-D-alanyl-D-alanine + UDP (R05662, EC 2.4.1.227). Catalysed by UDP-N-acetylglucosamine--N-acetylmuramyl-(pentapeptide) pyrophosphoryl-undecaprenol N-acetylglucosamine transferase: murG (LPST_C1815).
* Undecaprenyl-diphospho-N-acetylmuramoyl-(N-acetylglucosamine)-L-alanyl-gamma-D-glutamyl-L-lysyl-D-alanyl-D-alanine => Undecaprenyl-diphospho-N-acetylmuramoyl-(N-acetylglucosamine)-L-alanyl-D-isoglutaminyl-L-lysyl-D-alanyl-D-alanine. ATP + Undecaprenyl-diphospho-N-acetylmuramoyl-(N-acetylglucosamine)-L-alanyl-gamma-D-glutamyl-L-lysyl-D-alanyl-D-alanine + Ammonia <=> ADP + Orthophosphate + Undecaprenyl-diphospho-N-acetylmuramoyl-(N-acetylglucosamine)-L-alanyl-D-isoglutaminyl-L-lysyl-D-alanyl-D-alanine (R05030, EC 6.3.5.13). Catalysed by lipid II isoglutaminyl synthase (glutamine-hydrolysing): cobQ (LPST_C1981); lipid II isoglutaminyl synthase (glutamine-hydrolysing): LPST_C1980.
* UDP-N-acetylmuramoyl-L-alanyl-D-glutamate => UDP-N-acetylmuramoyl-L-alanyl-gamma-D-glutamyl-meso-2,6-diaminopimelate. ATP + UDP-N-acetylmuramoyl-L-alanyl-D-glutamate + meso-2,6-Diaminoheptanedioate <=> ADP + Orthophosphate + UDP-N-acetylmuramoyl-L-alanyl-gamma-D-glutamyl-meso-2,6-diaminopimelate (R02788, EC 6.3.2.13). Catalysed by UDP-N-acetylmuramoyl-L-alanyl-D-glutamate--2,6-diaminopimelate ligase: murE1 (LPST_C0786).
* UDP-N-acetylmuramoyl-L-alanyl-gamma-D-glutamyl-meso-2,6-diaminopimelate + D-Alanyl-D-alanine => UDP-N-acetylmuramoyl-L-alanyl-D-glutamyl-6-carboxy-L-lysyl-D-alanyl-D-alanine. ATP + UDP-N-acetylmuramoyl-L-alanyl-gamma-D-glutamyl-meso-2,6-diaminopimelate + D-Alanyl-D-alanine <=> ADP + Orthophosphate + UDP-N-acetylmuramoyl-L-alanyl-D-glutamyl-6-carboxy-L-lysyl-D-alanyl-D-alanine (R04617, EC 6.3.2.10). Catalysed by UDP-N-acetylmuramoyl-tripeptide--D-alanyl-D-alanine ligase: murF.
* UDP-N-acetylmuramoyl-L-alanyl-D-glutamyl-6-carboxy-L-lysyl-D-alanyl-D-alanine + di-trans,poly-cis-Undecaprenyl phosphate => Undecaprenyl-diphospho-N-acetylmuramoyl-L-alanyl-D-glutamyl-meso-2,6-diaminopimeloyl-D-alanyl-D-alanine. UDP-N-acetylmuramoyl-L-alanyl-D-glutamyl-6-carboxy-L-lysyl-D-alanyl-D-alanine + di-trans,poly-cis-Undecaprenyl phosphate <=> UMP + Undecaprenyl-diphospho-N-acetylmuramoyl-L-alanyl-D-glutamyl-meso-2,6-diaminopimeloyl-D-alanyl-D-alanine (R05630, EC 2.7.8.13). Catalysed by phospho-N-acetylmuramoyl-pentapeptide-transferase: mraY.
* Undecaprenyl-diphospho-N-acetylmuramoyl-L-alanyl-D-glutamyl-meso-2,6-diaminopimeloyl-D-alanyl-D-alanine => Undecaprenyl-diphospho-N-acetylmuramoyl-(N-acetylglucosamine)-L-alanyl-D-glutamyl-meso-2,6-diaminopimeloyl-D-alanyl-D-alanine. Undecaprenyl-diphospho-N-acetylmuramoyl-L-alanyl-D-glutamyl-meso-2,6-diaminopimeloyl-D-alanyl-D-alanine + UDP-N-acetyl-alpha-D-glucosamine <=> Undecaprenyl-diphospho-N-acetylmuramoyl-(N-acetylglucosamine)-L-alanyl-D-glutamyl-meso-2,6-diaminopimeloyl-D-alanyl-D-alanine + UDP (R05032, EC 2.4.1.227). Catalysed by UDP-N-acetylglucosamine--N-acetylmuramyl-(pentapeptide) pyrophosphoryl-undecaprenol N-acetylglucosamine transferase: murG.
* UDP-N-acetyl-3-(1-carboxyvinyl)-D-glucosamine => UDP-N-acetylmuramate. UDP-N-acetylmuramate + NADP+ <=> UDP-N-acetyl-3-(1-carboxyvinyl)-D-glucosamine + NADPH + H+ (R03192, EC 1.3.1.98). Catalysed by UDP-N-acetylmuramate dehydrogenase: murB.
* D-Alanine <=> D-Alanyl-D-alanine. ATP + 2 D-Alanine <=> ADP + Orthophosphate + D-Alanyl-D-alanine (R01150, EC 6.3.2.4). Catalysed by D-alanine-D-alanine ligase: ddl (LPST_C1949).
* di-trans,poly-cis-Undecaprenol => di-trans,poly-cis-Undecaprenyl phosphate. ATP + di-trans,poly-cis-Undecaprenol <=> ADP + di-trans,poly-cis-Undecaprenyl phosphate (R05626, EC 2.7.1.66). Catalysed by undecaprenol kinase: LPST_C1585.
* trans,trans-Farnesyl diphosphate => di-trans,poly-cis-Undecaprenyl diphosphate. trans,trans-Farnesyl diphosphate + 8 Isopentenyl diphosphate <=> di-trans,poly-cis-Undecaprenyl diphosphate + 8 Diphosphate (R06447, EC 2.5.1.31). Catalysed by undecaprenyl diphosphate synthase: uppS (LPST_C1641).
* di-trans,poly-cis-Undecaprenyl diphosphate => di-trans,poly-cis-Undecaprenyl phosphate. di-trans,poly-cis-Undecaprenyl diphosphate + H2O <=> di-trans,poly-cis-Undecaprenyl phosphate + Orthophosphate (R05627, EC 3.6.1.27). Catalysed by undecaprenyl-diphosphatase: uppP (LPST_C2786).

[Other genes on the map]
* LPST_C1402: penicillin binding protein 1A [K05366; EC 2.4.99.28, 3.4.16.4]
* pbp2A (LPST_C1133): penicillin binding protein 2A [K12555; EC 2.4.99.28, 3.4.16.4]
* ftsW (LPST_C1766): cell division protein FtsW [K03588; EC 2.4.99.28]
* rodA1 (LPST_C1663): rod-shape determining protein [K05837; EC 2.4.99.28]
* rodA2 (LPST_C1957): FtsW/RodA/SpoVE family cell division protein [K05837; EC 2.4.99.28]
* LPST_C1818: penicillin binding protein 2B [K08724]
* LPST_C1239: penicillin binding protein 2B [K21465]
* dacA2 (LPST_C1038): serine-type D-Ala-D-Ala carboxypeptidase [K07258; EC 3.4.16.4]
* dacA1 (LPST_C2624): serine-type D-Ala-D-Ala carboxypeptidase [K07258; EC 3.4.16.4]
* dacB (LPST_C0811): serine-type D-Ala-D-Ala carboxypeptidase [K07260; EC 3.4.17.14]

The pathway described above: Peptidoglycan biosynthesis - Lactiplantibacillus plantarum ST-III
KEGG pathway lps00550
Class: Metabolism > Glycan biosynthesis and metabolism
